Bacteroides vulgatus ATCC 8482 (cgj-tang/MAMBO_MCMC_run): Glycine, serine, alanine, and threonine metabolism
Organism: Phocaeicola vulgatus ATCC 8482
7 reactions and 8 genes.
The model file names no subsystems; reactions are grouped by the subsystem or pathway that their identifiers have in BiGG, VMH, KEGG or MetaCyc, so a group may be only a fragment of its pathway.

1. aminopropanol dehydrogenase (APPLDH), EC 1.1.1.75
   ammonioacetone + H+ + NADH => 1-Aminopropan-2-ol + NAD+  (cytosol)

2. aspartate kinase, irreversible (ASPKi)
   L-aspartate(1-) + ATP => 4-Phospho-L-aspartate + ADP  (cytosol)
   Genes: 435590.12.peg.2190 [g129] or 435590.9.peg.3357 [g130] or 435590.12.peg.4111 [g131] or 435590.12.peg.4137 [g132]

3. glycerate dehydrogenase (GLYD), EC 1.1.1.29
   H+ + 3-hydroxypyruvate + NADH <=> D-glycerate + NAD+  (cytosol)
   Genes: 435590.12.peg.76 [g326]

4. Glycerate dehydrogenase (NADP) (GLYDy), EC 1.1.1.79, 1.1.1.81
   H+ + 3-hydroxypyruvate + NADPH <=> D-glycerate + NADP+  (cytosol)
   Genes: 435590.12.peg.76 [g326]

5. homoserine dehydrogenase (NADH) (HSDx), EC 1.1.1.3
   L-homoserine + NAD+ <=> L-Aspartate 4-semialdehyde + H+ + NADH  (cytosol)
   Genes: 435590.12.peg.2190 [g129]

6. 3-Phospho-D-glycerateNAD+ 2-oxidoreductase (PGCDr), EC 1.1.1.95
   3-Phospho-D-glycerate + NAD+ <=> 3-phosphonatooxypyruvate(3-) + H+ + NADH  (cytosol)
   Genes: 435590.12.peg.3454 [g515] or 435590.9.peg.4016 [g516]

7. Threonine Aldolase (THRAr), EC 4.1.2.5
   L-threonine <=> acetaldehyde + Glycine  (cytosol)
   Genes: 435590.12.peg.1819 [g624]